Sulfur relay system - Klebsiella pneumoniae subsp. pneumoniae KPNIH29
KEGG pathway kpv04122
Organism: Klebsiella pneumoniae subsp. pneumoniae KPNIH29 (Prokaryotes > Bacteria > Enterobacteria > Klebsiella)
Derived from the reference map by orthology, which does not show that the pathway is active here.
Only part of this genome's gene assignments is listed here.
Class: Genetic Information Processing > Folding, sorting and degradation

Ubiquitin and ubiquitin-like proteins (Ubls) are signalling messengers that control many cellular functions, such as cell proliferation, apoptosis, and DNA repair. It is suggested that Ub-protein modification evolved from prokaryotic sulfurtransfer systems. Molybdenum cofactor (Moco) and thiamin are sulfur-containing cofactors whose biosynthesis includes a key sulfur transfer step that uses unique sulfur carrier proteins, MoaD and ThiS. Ubiquitin, MoaD, and ThiS are all structurally related proteins whose C-termini are activated through adenylation by homologous E1-like enzymes. s2T biosynthesis may share similar chemistry with Moco and thiamin synthesis. In Saccharomyces cerevisiae, Urm1 and Uba4 function as part of a ubl protein conjugation system, though they have sequence homology to bacterial sulfur-transfer enzymes and the ability to function in sulfur transfer.

Interactions and regulation (reference wiring, genes placed by orthology):
* KPNIH29_17570 [iscS]/KPNIH29_19670 [iscS] activates sseA.
* KPNIH29_17570 [iscS]/KPNIH29_19670 [iscS] activates KPNIH29_24715 [tusA].
* moaD binds KPNIH29_08685 [moeB].
* moaD activates moaE.
* KPNIH29_10775 [ynjE] is linked to KPNIH29_17570 [iscS]/KPNIH29_19670 [iscS] (relation type not given).
* KPNIH29_17570 [iscS]/KPNIH29_19670 [iscS] activates KPNIH29_08685 [moeB].
* KPNIH29_17570 [iscS]/KPNIH29_19670 [iscS] activates KPNIH29_05795 [thiI].
* KPNIH29_05795 [thiI] binds KPNIH29_01145 [thiF].

Genes:
* mnmA (KPNIH29_10105): tRNA 2-thiouridylase [K00566; EC 2.8.1.13]
* sseA (KPNIH29_19615): 3-mercaptopyruvate sulfurtransferase [K01011; EC 2.8.1.1, 2.8.1.2]
* KPNIH29_01145: molybdopterin biosynthesis protein MoeB [K03148; EC 2.7.7.73]
* KPNIH29_05795: tRNA s(4)U8 sulfurtransferase [K03151; EC 2.8.1.4]
* moaE (KPNIH29_08440): molybdopterin guanine dinucleotide biosynthesis protein MoaE [K03635; EC 2.8.1.12]
* moaD (KPNIH29_08435): sulfur-carrier protein [K03636]
* moaC (KPNIH29_08430): molybdenum cofactor biosynthesis protein MoaC [K03637; EC 4.6.1.17]
* KPNIH29_08425: molybdopterin biosynthesis protein B [K03638; EC 2.7.7.75]
* moaA (KPNIH29_08420): molybdenum cofactor biosynthesis protein A [K03639; EC 4.1.99.22]
* mogA (KPNIH29_03895): molybdenum cofactor biosynthesis protein MogA [K03831; EC 2.7.7.75]
* KPNIH29_24715: sulfur transfer protein SirA [K04085; EC 2.8.1.-]
* KPNIH29_17570: cysteine desulfurase [K04487; EC 2.8.1.7]
* KPNIH29_19670: cysteine desulfurase [K04487; EC 2.8.1.7]
* KPNIH29_10775: thiosulfate sulfurtransferase [K21028; EC 2.8.1.11]
* KPNIH29_08685: molybdopterin-synthase adenylyltransferase [K21029; EC 2.7.7.80]
